One subsystem of R_gnavus (behzadk/ParaGEM), a genome-scale metabolic model of an organism or community that the file does not name: 15 reactions and 14 genes.
The model file names no subsystems; reactions are grouped by the subsystem or pathway that their identifiers have in BiGG, VMH, KEGG or MetaCyc, so a group may be only a fragment of its pathway.

1. Acetolactate synthase, EC 2.2.1.6
   H+ + 2 Pyruvate → (S)-2-Acetolactate + CO2  (cytosol)
   Genes: EDN79077_1 or (EDN76289_1 and EDN76290_1) or (EDN77685_1 and EDN79077_1)

2. Ketol-acid reductoisomerase (2,3-dihydroxy-3-methylbutanoate), EC 1.1.1.86
   (R)-2,3-Dihydroxy-3-methylbutanoate + NADP+ ⇌ (S)-2-Acetolactate + H+ + NADPH  (cytosol)
   Genes: EDN77686_1

3. Dihydroxy-acid dehydratase (2,3-dihydroxy-3-methylbutanoate), EC 4.2.1.9
   (R)-2,3-Dihydroxy-3-methylbutanoate → 3-Methyl-2-oxobutanoate + H2O  (cytosol)
   Genes: EDN77643_1 or EDN77644_1 or EDN79078_1

4. 2-isopropylmalate synthase, EC 2.3.3.13
   3-Methyl-2-oxobutanoate + Acetyl-CoA + H2O → 3-Carboxy-3-hydroxy-4-methylpentanoate + CoA + H+  (cytosol)
   Genes: EDN79343_1

5. 2-isopropylmalate hydratase, EC 4.2.1.33
   2-Isopropylmaleate + H2O ⇌ 3-Carboxy-3-hydroxy-4-methylpentanoate  (cytosol)
   Genes: EDN76260_1 and EDN76261_1

6. Valine transaminase, EC 2.6.1.6
   2-Oxoglutarate + L-Valine ⇌ 3-Methyl-2-oxobutanoate + L-Glutamate  (cytosol)
   Genes: EDN76288_1

7. Isoleucine transaminase, EC 2.6.1.42
   2-Oxoglutarate + L-Isoleucine ⇌ (S)-3-Methyl-2-oxopentanoate + L-Glutamate  (cytosol)
   Genes: EDN76288_1

8. Leucine transaminase, EC 2.6.1.67
   2-Oxoglutarate + L-Leucine ⇌ 4-Methyl-2-oxopentanoate + L-Glutamate  (cytosol)
   Genes: EDN76288_1

9. 3-isopropylmalate dehydrogenase, EC 1.1.1.85
   3-Carboxy-2-hydroxy-4-methylpentanoate + NAD+ → 3-Carboxy-4-methyl-2-oxopentanoate + H+ + NADH  (cytosol)
   Genes: EDN79079_1

10. 2-Oxo-4-methyl-3-carboxypentanoate decarboxylation, EC 1.1.1.85
   3-Carboxy-4-methyl-2-oxopentanoate + H+ → 4-Methyl-2-oxopentanoate + CO2  (cytosol)
   Genes: EDN79079_1 (can also be spontaneous)

11. 3-isopropylmalate dehydratase, EC 4.2.1.33
   3-Carboxy-2-hydroxy-4-methylpentanoate ⇌ 2-Isopropylmaleate + H2O  (cytosol)
   Genes: EDN76260_1 and EDN76261_1

12. L-threonine deaminase, EC 4.3.1.19
   L-Threonine → 2-Oxobutanoate + Ammonium  (cytosol)
   Genes: EDN76808_1

13. 2-aceto-2-hydroxybutanoate synthase, EC 2.2.1.6
   2-Oxobutanoate + H+ + Pyruvate → (S)-2-Aceto-2-hydroxybutanoate + CO2  (cytosol)
   Genes: (EDN76289_1 and EDN76290_1) or (EDN77685_1 and EDN79077_1)

14. Ketol-acid reductoisomerase (2-Acetolactate), EC 1.1.1.86
   (S)-2-Aceto-2-hydroxybutanoate + H+ + NADPH ⇌ (R)-2,3-Dihydroxy-3-methylpentanoate + NADP+  (cytosol)
   Genes: EDN77686_1

15. Dihydroxy-acid dehydratase (2,3-dihydroxy-3-methylpentanoate), EC 4.2.1.9
   (R)-2,3-Dihydroxy-3-methylpentanoate → (S)-3-Methyl-2-oxopentanoate + H2O  (cytosol)
   Genes: EDN77643_1 or EDN77644_1 or EDN79078_1

Subsystem: Valine, leucine, and isoleucine metabolism